phosphatidylcholine biosynthesis IV in an organism or community that the file does not name
Subsystem of Andres (Talon-Jost/SynCom), a genome-scale metabolic model of an organism or community that the file does not name. It holds 3 reactions and 1 gene.

reaction | equation | compartment | EC | gene rule | PMID
S-Adenosyl-L-methionine:ethanolamine-phosphate N-methyltransferase | S-Adenosyl-L-methionine + Phosphoethanolamine <-> H+ + S-Adenosyl-homocysteine + N-Methylethanolamine phosphate | cytosol | 2.1.1.103 | gnl_DSMZ_unitig_0_quiver_consensus_549522_548809 | -
S-Adenosyl-L-methionine:phosphodimethylethanolamine N-methyltransferase | H+ + Phosphocholine + S-Adenosyl-homocysteine -> S-Adenosyl-L-methionine + Phosphodimethylethanolamine | cytosol | 2.1.1.103 | gnl_DSMZ_unitig_0_quiver_consensus_549522_548809 | -
S-Adenosyl-L-methionine:methylethanolamine phosphate N-methyltransferase | S-Adenosyl-L-methionine + N-Methylethanolamine phosphate -> H+ + S-Adenosyl-homocysteine + Phosphodimethylethanolamine | cytosol | 2.1.1.103 | gnl_DSMZ_unitig_0_quiver_consensus_549522_548809 | -